A KEGG organism pathway
Organism: Burkholderia sp. THE68 (Prokaryotes > Bacteria > Betaproteobacteria > Burkholderia)
The steps and any description are KEGG's general ones. This genome's genes are matched to them by orthology.
Only part of this genome's gene assignments is listed here.

[Reaction sequence 1 (genes listed for only part of it)]
Step 1: Glycine => L-Serine. 5,10-Methylenetetrahydrofolate + Glycine + H2O <=> Tetrahydrofolate + L-Serine (R00945, EC 2.1.2.1). Catalysed by glycine hydroxymethyltransferase: glyA1_1 (BTHE68_20580), glyA1_2 (BTHE68_53120), glyA2 (BTHE68_69680).
Step 2: L-Serine => Hydroxypyruvate. L-Serine + Glyoxylate <=> Hydroxypyruvate + Glycine (R00588, EC 2.6.1.45). Catalysed by alanine-glyoxylate transaminase / serine-glyoxylate transaminase / serine-pyruvate transaminase: BTHE68_40390.
Step 3: Hydroxypyruvate => D-Glycerate. Reaction R01388.
Step 4: D-Glycerate => 2-Phospho-D-glycerate. Reaction R08572.
Step 5: 2-Phospho-D-glycerate <=> Phosphoenolpyruvate. 2-Phospho-D-glycerate <=> Phosphoenolpyruvate + H2O (R00658, EC 4.2.1.11). Catalysed by enolase 1/2/3: eno_1 (BTHE68_16370), eno_2 (BTHE68_60870).
Step 6: Phosphoenolpyruvate => Oxaloacetate. Orthophosphate + Oxaloacetate <=> H2O + Phosphoenolpyruvate + CO2 (R00345, EC 4.1.1.31). Catalysed by phosphoenolpyruvate carboxylase: ppc (BTHE68_06310).
Step 7: Oxaloacetate => (S)-Malate. (S)-Malate + NAD+ <=> Oxaloacetate + NADH + H+ (R00342, EC 1.1.1.37). Catalysed by malate dehydrogenase: mdh (BTHE68_27560).
Step 8: (S)-Malate => L-Malyl-CoA. Reaction R01256.
Step 9: L-Malyl-CoA => Glyoxylate. Reaction R00473.
Step 10: Glyoxylate => Glycine. Reaction R00588 (BTHE68_40390), as in step 2 of reaction sequence 1.

[Reaction sequence 2 (genes listed for only part of it)]
Step 1: Formaldehyde => Glycerone. Reaction R01440.
Step 2: Glycerone => Glycerone phosphate. Reaction R01011.
Step 3: Glycerone phosphate <=> D-Fructose 1,6-bisphosphate. D-Fructose 1,6-bisphosphate <=> Glycerone phosphate + D-Glyceraldehyde 3-phosphate (R01068, EC 4.1.2.13). Catalysed by fructose-bisphosphate aldolase, class II: cbbA (BTHE68_04580), fba (BTHE68_38550).
Step 4: D-Fructose 1,6-bisphosphate => D-Fructose 6-phosphate. D-Fructose 1,6-bisphosphate + H2O <=> D-Fructose 6-phosphate + Orthophosphate (R00762, EC 3.1.3.11). Catalysed by fructose-1,6-bisphosphatase I / sedoheptulose-1,7-bisphosphatase: fbp_3 (BTHE68_38580); fructose-1,6-bisphosphatase I: fbp_1 (BTHE68_06750).

[Further reactions]
* CO2 => Formylmethanofuran. Formylmethanofuran + 2 Oxidized ferredoxin + H2O <=> Methanofuran + 2 Reduced ferredoxin + CO2 + 2 H+ (R03015, EC 1.2.7.12). Catalysed by formylmethanofuran dehydrogenase subunit A: fwdA (BTHE68_38690).
* Formylmethanofuran => 5-Formyl-5,6,7,8-tetrahydromethanopterin. Formylmethanofuran + 5,6,7,8-Tetrahydromethanopterin <=> Methanofuran + 5-Formyl-5,6,7,8-tetrahydromethanopterin (R03390, EC 2.3.1.101). Catalysed by formylmethanofuran--tetrahydromethanopterin N-formyltransferase: ffsA (BTHE68_38700).
* 5-Formyl-5,6,7,8-tetrahydromethanopterin <=> 5,10-Methenyltetrahydromethanopterin. 5,10-Methenyltetrahydromethanopterin + H2O <=> 5-Formyl-5,6,7,8-tetrahydromethanopterin + H+ (R03464, EC 3.5.4.27). Catalysed by methenyltetrahydromethanopterin cyclohydrolase: mch (BTHE68_38430).
* Acetate <=> Acetyl phosphate. ATP + Acetate <=> ADP + Acetyl phosphate (R00315, EC 2.7.2.1). Catalysed by acetate kinase: ackA (BTHE68_60170).
* (2R)-3-Sulfolactate => 3-Sulfopyruvate. (2R)-3-Sulfolactate + NAD+ <=> 3-Sulfopyruvate + NADH + H+ (R07136, EC 1.1.1.37). Catalysed by malate dehydrogenase: mdh.
* 3-Phosphonooxypyruvate => O-Phospho-L-serine. O-Phospho-L-serine + 2-Oxoglutarate <=> 3-Phosphonooxypyruvate + L-Glutamate (R04173, EC 2.6.1.52). Catalysed by phosphoserine aminotransferase: serC (BTHE68_18730).
* Methanol => Formaldehyde. Methanol + 2 Ferricytochrome cL <=> Formaldehyde + 2 Ferrocytochrome cL + 2 H+ (R01146, EC 1.1.2.10). Catalysed by lanthanide-dependent methanol dehydrogenase: mxaF' (BTHE68_38380).
* L-Serine => 5,10-Methylenetetrahydromethanopterin. L-Serine + 5,6,7,8-Tetrahydromethanopterin <=> 5,10-Methylenetetrahydromethanopterin + Glycine + H2O (R09099, EC 2.1.2.1). Catalysed by glycine hydroxymethyltransferase: glyA1_1, glyA1_2, glyA2.
* 2-Phospho-D-glycerate <=> 3-Phospho-D-glycerate (R01518, EC 5.4.2.11). Catalysed by 2,3-bisphosphoglycerate-dependent phosphoglycerate mutase: gpmA (BTHE68_01870).
* Formate => CO2. Formate + NAD+ <=> H+ + CO2 + NADH (R00519, EC 1.17.1.9). Catalysed by formate dehydrogenase major subunit: fdsA (BTHE68_18830), fdoG (BTHE68_37200).
* Formylmethanofuran => Formate. Formylmethanofuran + H2O <=> Formate + Methanofuran (R08060, EC 1.2.7.12). Catalysed by formylmethanofuran dehydrogenase subunit A: fwdA.
* S-Formylglutathione => Formate. S-Formylglutathione + H2O <=> Formate + Glutathione (R00527, EC 3.1.2.12). Catalysed by S-formylglutathione hydrolase: fghA (BTHE68_04890).

[Other genes on the map]
* BTHE68_61010: hypothetical protein [K16259]

Name of this pathway: Methane metabolism - Burkholderia sp. THE68
KEGG pathway burt00680
Class: Metabolism > Energy metabolism
